One subsystem of SRR9221926.asm1 (Gibbons-Lab/2021_microbiome_course_data), a genome-scale metabolic model of an organism or community that the file does not name: 5 reactions and 1 gene.
The model file names no subsystems; reactions are grouped by the subsystem or pathway that their identifiers have in BiGG, VMH, KEGG or MetaCyc, so a group may be only a fragment of its pathway.

1. 4 hydroxyphenylacetate 3 monooxygenase FADH2, EC 1.14.14.9
   4-Hydroxyphenylacetate + Flavin adenine dinucleotide reduced + O2 → 3-4-Dihydroxyphenylacetate + Flavin adenine dinucleotide oxidized + H2O  (cytosol)

2. 3 4 dihydroxyphenylacetate 2 3 dioxygenase, EC 1.13.11.15
   3-4-Dihydroxyphenylacetate + O2 → 2-Hydroxy-5-carboxymethylmuconate-Semialdehyde + H+  (cytosol)

3. 4 carboxy 2 hydroxymuconate 6 semialdehyde dehydrogenase, EC 1.1.1.312, 1.2.1.60
   2-Hydroxy-5-carboxymethylmuconate-Semialdehyde + H2O + Nicotinamide adenine dinucleotide → 5-Carboxymethyl-2-hydroxymuconate + 2 H+ + Nicotinamide adenine dinucleotide - reduced  (cytosol)

4. 5 carboxymethyl 2 hydroxymuconate delta isomerase, EC 5.3.3.10
   5-Carboxymethyl-2-hydroxymuconate → 5-Carboxy-2-oxohept-3-enedioate  (cytosol)

5. 5 carboxy 2 oxohept 3 enedioate decarboxylation
   5-Carboxy-2-oxohept-3-enedioate + H+ → 2-Hydroxyhepta-2-4-dienedioate + CO2  (cytosol)
   Genes: k141_623_135

Subsystem: 4 hydroxyphenylacetate catabolism